Pyrimidine metabolism in Bacteroides sp. CAG:875 & sp. 2789STDY5834845 (metagenomic species pangenome msp_0101)
Subsystem of Gut microbiome atlas model msp_0101, a genome-scale metabolic model of Bacteroides sp. CAG:875 & sp. 2789STDY5834845 (metagenomic species pangenome msp_0101). It holds 54 reactions.
The model file names no subsystems; reactions are grouped by the subsystem or pathway that their identifiers have in BiGG, VMH, KEGG or MetaCyc, so a group may be only a fragment of its pathway.

- ATP + 2'-Deoxy-5-hydroxymethylcytidine-5'-diphosphate <=> ADP + 2'-Deoxy-5-hydroxymethylcytidine-5'-triphosphate in the cytosol. rxn00107 (EC 2.7.4.6), no gene assigned.
- ATP + UDP <=> ADP + UTP in the cytosol. ATP:nucleoside-diphosphate phosphatransferase (EC 2.7.4.6), no gene assigned.
- UTP + Cytidine => UDP + CMP in the cytosol. UTP:cytidine 5'-phosphotransferase (EC 2.7.1.48), no gene assigned.
- ATP + NH3 + UTP <=> ADP + Phosphate + CTP + 2 H+ in the cytosol. UTP:ammonia ligase(ADP-forming) (EC 6.3.4.2), no gene assigned.
- H2O + CTP => PPi + CMP in the cytosol. CTP pyrophosphohydrolase (EC 3.6.1.8), no gene assigned.
- ATP + CDP <=> ADP + CTP in the cytosol. ATP:nucleoside-diphosphate phosphatransferase (EC 2.7.4.6), no gene assigned.
- H2O + ATP + L-Glutamine + UTP => ADP + Phosphate + L-Glutamate + CTP + 2 H+ in the cytosol. UTP:ammonia ligase(ADP-forming) (EC 6.3.4.2), no gene assigned.
- H2O + UTP => PPi + UMP in the cytosol. Uridine triphosphate pyrophosphohydrolase (EC 3.6.1.8, 3.6.1.19), no gene assigned.
- ATP + UMP <=> ADP + UDP in the cytosol. ATP:nucleoside-phosphate phosphotransferase (EC 2.7.4.4, 2.7.4.14, 2.7.4.22, 2.7.4.-), no gene assigned.
- H2O + UMP => Phosphate + H+ + Uridine in the cytosol. Uridine 5'-monophosphate phosphohydrolase (EC 3.1.3.5, 3.1.3.5), no gene assigned.
- ATP + Uridine => ADP + UMP in the cytosol. ATP:uridine 5'-phosphotransferase (EC 2.7.1.48), no gene assigned.
- H+ + Orotidylic acid <=> CO2 + UMP in the cytosol. Orotidine-5'-phosphate carboxy-lyase (EC 4.1.1.23), no gene assigned.
- UTP + Uridine => UDP + UMP in the cytosol. UTP:uridine 5'-phosphotransferase (EC 2.7.1.48), no gene assigned.
- GTP + Uridine => GDP + UMP in the cytosol. GTP:uridine 5'-phosphotransferase (EC 2.7.1.48), no gene assigned.
- ITP + Uridine => IDP + UMP in the cytosol. ITP:uridine 5'-phosphotransferase (EC 2.7.1.48), no gene assigned.
- Phosphate + H+ + Uridine <=> Uracil + Ribose 1-phosphate in the cytosol. Uridine:orthophosphate ribosyltransferase (EC 2.4.2.2, 2.4.2.3), no gene assigned.
- Uracil + PRPP => PPi + UMP in the cytosol. UMP:pyrophosphate phosphoribosyltransferase (EC 2.4.2.9), no gene assigned.
- Phosphate + H+ + Deoxyuridine <=> Uracil + deoxyribose-1-phosphate in the cytosol. deoxyuridine:orthophosphate 2-deoxy-D-ribosyltransferase (EC 2.4.2.1, 2.4.2.4, 2.4.2.23, 2.4.2.2), no gene assigned.
- dGTP + Uridine => UMP + dGDP in the cytosol. dGTP:uridine 5'-phosphotransferase (EC 2.7.1.48), no gene assigned.
- Uridine + dUTP => UMP + dUDP in the cytosol. dUTP:uridine 5'-phosphotransferase (EC 2.7.1.48), no gene assigned.
- ATP + dUMP <=> ADP + dUDP in the cytosol. ATP:dTMP phosphotransferase (EC 2.7.4.4, 2.7.4.9), no gene assigned.
- ATP + dUDP <=> ADP + dUTP in the cytosol. ATP:nucleoside-diphosphate phosphatransferase (EC 2.7.4.6), no gene assigned.
- H2O + dUTP => PPi + dUMP in the cytosol. dUTP nucleotidohydrolase (EC 3.6.1.19, 3.6.1.23), no gene assigned.
- H2O + dUMP => Phosphate + H+ + Deoxyuridine in the cytosol. 5'-nucleotidase (dUMP) (EC 3.1.3.5, 3.1.3.5), no gene assigned.
- ATP + Deoxyuridine => ADP + dUMP in the cytosol. ATP:deoxyuridine 5'-phosphotransferase (EC 2.7.1.21), no gene assigned.
- dUTP + Cytidine => CMP + dUDP in the cytosol. dUTP:cytidine 5'-phosphotransferase (EC 2.7.1.48), no gene assigned.
- UTP + trdrd => H2O + dUTP + trdox in the cytosol. Ribonucleotide reductase: UTP (EC 1.17.4.2), no gene assigned.
- H2O + UDP-glucose => Glucose-1-phosphate + UMP in the cytosol. UDPglucose pyrophosphohydrolase (EC 3.6.1.8, 3.6.1.9, 3.6.1.45), no gene assigned.
- H2O + CMP <=> ribose-5-phosphate + Cytosine in the cytosol. Cytidine-5'-monophosphate phosphoribo(deoxyribo)hydrolase (EC 3.2.2.10), no gene assigned.
- H2O + H+ + Cytosine => NH3 + Uracil in the cytosol. Cytosine aminohydrolase (EC 3.5.4.1), no gene assigned.
- H2O + Cytidine <=> D-Ribose + Cytosine in the cytosol. Cytidine ribohydrolase (EC 3.2.2.8), no gene assigned.
- H2O + CMP => Phosphate + H+ + Cytidine in the cytosol. Cytidine-5'-monophosphate phosphohydrolase (EC 3.1.3.5, 3.1.3.5), no gene assigned.
- ATP + Cytidine => ADP + CMP in the cytosol. ATP:cytidine 5'-phosphotransferase (EC 2.7.1.48), no gene assigned.
- GTP + Cytidine => GDP + CMP in the cytosol. GTP:cytidine 5'-phosphotransferase (EC 2.7.1.48), no gene assigned.
- ITP + Cytidine => CMP + IDP in the cytosol. ITP:cytidine 5'-phosphotransferase (EC 2.7.1.48), no gene assigned.
- H2O + H+ + Cytidine => NH3 + Uridine in the cytosol. Cytidine aminohydrolase (EC 3.5.4.5), no gene assigned.
- dGTP + Cytidine => CMP + dGDP in the cytosol. dGTP:cytidine 5'-phosphotransferase (EC 2.7.1.48), no gene assigned.
- ATP + CMP <=> ADP + CDP in the cytosol. ATP:CMP phosphotransferase (EC 2.7.4.14), no gene assigned.
- H2O + 2 ATP + L-Glutamine + H2CO3 => 2 ADP + Phosphate + L-Glutamate + H+ + Carbamoylphosphate in the cytosol. Carbon-dioxide:L-glutamine amido-ligase (ADP-forming, (EC 6.3.5.5), no gene assigned.
- L-Aspartate + Carbamoylphosphate => Phosphate + 2 H+ + N-Carbamoyl-L-aspartate in the cytosol. Carbamoyl-phosphate:L-aspartate carbamoyltransferase (EC 2.1.3.2), no gene assigned.
- H2O + S-Dihydroorotate <=> H+ + N-Carbamoyl-L-aspartate in the cytosol. (S)-Dihydroorotate amidohydrolase (EC 3.5.2.3), no gene assigned.
- H2O + H+ + 5-Methylcytosine => NH3 + Thymine in the cytosol. 5-Methylcytosine aminohydrolase (EC 3.5.4.1), no gene assigned.
- ATP + dTMP <=> ADP + dTDP in the cytosol. ATP:dTMP phosphotransferase (EC 2.7.4.12, 2.7.4.9), no gene assigned.
- H2O + H+ + Deoxycytidine => NH3 + Deoxyuridine in the cytosol. Deoxycytidine aminohydrolase (EC 3.5.4.14, 3.5.4.5), no gene assigned.
- H2O + 2',3'-Cyclic UMP => 3'-UMP in the cytosol. 2',3'-Cyclic UMP 3'-nucleotidohydrolase (EC 3.1.4.16), no gene assigned.
- H2O + 3'-UMP => Phosphate + H+ + Uridine in the cytosol. Uridine 3'-monophosphate phosphohydrolase (EC 3.1.3.6), no gene assigned.
- H2O + 2',3'-Cyclic CMP => 3'-CMP in the cytosol. 2',3'-Cyclic CMP 3'-nucleotidohydrolase (EC 3.1.4.16), no gene assigned.
- H2O + 3'-CMP => Phosphate + H+ + Cytidine in the cytosol. Cytidine 3'-phosphate phosphohydrolase (EC 3.1.3.6), no gene assigned.
- NADP + trdrd => NADPH + H+ + trdox in the cytosol. TRDR (EC 1.6.4.5, 1.8.1.9), no gene assigned.
- UDP + trdrd => H2O + dUDP + trdox in the cytosol. 2'-Deoxyuridine 5'-diphosphate:oxidized-thioredoxin (EC 1.17.4.1), no gene assigned.
- O2 + S-Dihydroorotate => H2O2 + Orotate in the cytosol. (S)-Dihydroorotate:oxygen oxidoreductase (EC 1.3.3.1, 1.3.99.11), no gene assigned.
- NADH + H+ + Orotate => NAD + S-Dihydroorotate in the cytosol. (S)-Dihydroorotate:(acceptor) oxidoreductase (EC 1.3.1.14, 1.3.99.11, 1.3.3.2), no gene assigned.
- S-Dihydroorotate + Chinone => Orotate + Quinol in the cytosol. (S)-dihydroorotate:quinone oxidoreductase (EC 1.3.5.2), no gene assigned.
- PRPP + Orotate => PPi + Orotidylic acid in the cytosol. Orotidine-5'-phosphate:pyrophosphate phosphoribosyltransferase (EC 2.4.2.10), no gene assigned.